One subsystem of KBase model GCF_000152825.2, a genome-scale metabolic model of Parvularcula bermudensis HTCC2503: 8 reactions and 15 genes.
The model file names no subsystems; reactions are grouped by the subsystem or pathway that their identifiers have in BiGG, VMH, KEGG or MetaCyc, so a group may be only a fragment of its pathway.

1. hydrogenase (ubiquinone-8: 2 protons), EC 1.18.99.1
   2 H+ [cytosol] + H2 [cytosol] + Ubiquinone-8 [cytosol] -> 2 H+ [extracellular space] + Ubiquinol-8 [cytosol]
   Genes: PB2503_RS12895 and PB2503_RS12880

2. succinate dehyrdogenase
   FADH2 + Ubiquinone-8 -> FAD + H+ + Ubiquinol-8  (cytosol)
   Genes: (PB2503_RS04330 and PB2503_RS04340) or PB2503_RS04350 or PB2503_RS04345

3. quinone reductase, EC 1.6.5.2, 1.6.5.3
   NADH + H+ + 2-Demethylmenaquinone 8 -> NAD + 2-Demethylmenaquinol 8  (cytosol)
   Genes: PB2503_RS12950

4. NAD(P) transhydrogenase, EC 1.6.1.1
   NADH [cytosol] + NADP [cytosol] + 2 H+ [extracellular space] <-> NAD [cytosol] + NADPH [cytosol] + 2 H+ [cytosol]
   Genes: PB2503_RS10280 and PB2503_RS10265

5. Nitrate reductase (Ubiquinol-8), EC 1.7.99.4
   2 H+ [cytosol] + Nitrate [cytosol] + Ubiquinol-8 [cytosol] -> H2O [cytosol] + 2 H+ [extracellular space] + Nitrite [cytosol] + Ubiquinone-8 [cytosol]
   Genes: PB2503_RS13030

6. Nitrate reductase (Menaquinol-8)
   2 H+ [cytosol] + Nitrate [cytosol] + Menaquinol 8 [cytosol] <-> H2O [cytosol] + 2 H+ [extracellular space] + Nitrite [cytosol] + Menaquinone 8 [cytosol]
   Genes: PB2503_RS13040 or PB2503_RS13030

7. NADH dehydrogenase (menaquinone-8 & 0 protons), EC 1.6.5.3
   NADH + H+ + Menaquinone 8 -> NAD + Menaquinol 8  (cytosol)
   Genes: PB2503_RS12950

8. cytochrome oxidase bd (menaquinol-8: 2 protons)
   0.5 O2 [cytosol] + 2 H+ [cytosol] + Menaquinol 8 [cytosol] -> H2O [cytosol] + 2 H+ [extracellular space] + Menaquinone 8 [cytosol]
   Genes: PB2503_RS10070 or (PB2503_RS12895 and PB2503_RS12880) or PB2503_RS10065 or (PB2503_RS12875 and PB2503_RS12890) or PB2503_RS04350

Genes: PB2503_RS12895, PB2503_RS12880, PB2503_RS04330, PB2503_RS04340, PB2503_RS04350, PB2503_RS04345, PB2503_RS12950, PB2503_RS10280, PB2503_RS10265, PB2503_RS13040, PB2503_RS13030, PB2503_RS10070, PB2503_RS10065, PB2503_RS12875, PB2503_RS12890

Subsystem: Oxidative Phosphorylation